AGORA2 Klebsiella pneumoniae ATCC BAA 1705: Glutathione metabolism
Organism: Klebsiella pneumoniae ATCC BAA 1705
13 reactions and 28 genes.
Reactions are grouped by the subsystem they have in other AGORA2 strains.

- L-cysteinylglycine + Water => L-cysteine + Glycine in the cytoplasm. Alanyl Aminopeptidase (Cys-Gly) (EC 3.4.11.1, 3.4.11.2, 3.4.11.23, 3.4.13.-, 3.4.13.18), encoded by WP_002904806.1 or KPBAA1705_RS05285 or KPBAA1705_RS09820 or KPBAA1705_RS10140 or KPBAA1705_RS19045 or KPBAA1705_RS13395 or KPBAA1705_RS07510 or WP_002913953.1 or KPBAA1705_RS26380 or KPBAA1705_RS07510.
- ATP + L-cysteine + L-glutamate => ADP + gamma-L-Glutamyl-L-cysteine + proton + hydrogenphosphate in the cytoplasm. Gamma-Glutamylcysteine Synthetase (EC 6.3.2.2), encoded by WP_002914353.1 or KPBAA1705_RS05805.
- ATP + gamma-L-Glutamyl-L-cysteine + Glycine => ADP + Reduced glutathione + proton + hydrogenphosphate in the cytoplasm. Glutathione Synthetase (EC 6.3.2.3), encoded by KPBAA1705_RS24140.
- 15(S)-HPETE(1-) + 2 Reduced glutathione <=> Oxidized glutathione + Water + (15S)-15-Hydroxy-5,8,11-cis-13-trans-eicosatetraenoate in the cytoplasm. Glutathione: 15-HPETE oxidoreductase, encoded by KPBAA1705_RS20645 or WP_002909084.1 or WP_002901230.1.
- 2 Reduced glutathione + Nicotinamide adenine dinucleotide phosphate <=> Oxidized glutathione + proton + Nicotinamide adenine dinucleotide phosphate - reduced in the cytoplasm. glutathione disulfide reductase (EC 1.8.1.7), encoded by KPBAA1705_RS11475.
- 2 Reduced glutathione + Hydrogen peroxide => Oxidized glutathione + 2 Water in the cytoplasm. Glutathione Peroxidase (EC 1.11.1.9), encoded by KPBAA1705_RS20645 or WP_002909084.1 or WP_002901230.1 or KPBAA1705_RS20645 or WP_002901230.1 or WP_002909084.1.
- (gamma-Glutamylcysteine)n-glycine + Reduced glutathione <=> [Glu(-Cys)]n+1-Gly + Glycine in the cytoplasm. Glutathione:poly(4-glutamyl-cysteinyl)glycine 4-glutamylcysteinyltransferase, encoded by WP_004151873.1 or WP_004151413.1.
- gamma-L-Glutamyl-L-cysteine => 5-oxoprolinate + L-cysteine in the cytoplasm. (5-L-Glutamyl)-L-Amino-Acid 5-Glutamyltransferase (Cyclizing) (EC 2.3.2.4), encoded by WP_002910650.1 or WP_002886724.1.
- 5-oxoprolinate + ATP + 2 Water => ADP + L-glutamate + proton + hydrogenphosphate in the cytoplasm. 5-Oxoproline Amidohydrolase (ATP-Hydrolysing) (Ir) (EC 3.5.2.9), encoded by WP_002916572.1 or WP_004151024.1 or KPBAA1705_RS24175.
- L-3-Cyanoalanine + L-glutamate + proton <=> gamma-Glutamyl-beta-cyanoalanine + Water in the cytoplasm. (5-Glutamyl)-peptide:amino-acid 5-glutamyltransferase (EC 2.3.2.2), encoded by KPBAA1705_RS09330 or KPBAA1705_RS11180.
- L-3-Cyanoalanine + L-glutamate + 2 proton => gamma-Glutamyl-3-aminopropiononitrile + Carbon dioxide + Water in the cytoplasm. (5-Glutamyl)-peptide:amino-acid 5-glutamyltransferase (EC 2.3.2.2), encoded by KPBAA1705_RS09330 or KPBAA1705_RS11180.
- L-cysteinylglycine + L-glutamate => Reduced glutathione + Water in the cytoplasm. Gamma-glutamyltransferase (EC 2.3.2.2), encoded by KPBAA1705_RS09330 or KPBAA1705_RS11180.
- N1,N8-Bis(glutathionyl)spermidine + Hydroperoxide <=> Water + ROH + Trypanothione disulfide in the cytoplasm. trypanothione:hydroperoxide oxidoreductase, encoded by WP_002890386.1 or WP_002913805.1 or WP_002906030.1.

Genes: KPBAA1705_RS09330, KPBAA1705_RS11180, WP_002904806.1, KPBAA1705_RS05285, KPBAA1705_RS09820, KPBAA1705_RS10140, KPBAA1705_RS19045, KPBAA1705_RS13395, KPBAA1705_RS07510, WP_002913953.1, KPBAA1705_RS26380, WP_002914353.1, KPBAA1705_RS05805, KPBAA1705_RS20645, WP_002909084.1, WP_002901230.1, KPBAA1705_RS11475, KPBAA1705_RS24140, WP_002916572.1, WP_004151024.1, KPBAA1705_RS24175, WP_004151873.1, WP_004151413.1, WP_002890386.1, WP_002913805.1, WP_002906030.1, WP_002910650.1, WP_002886724.1